One subsystem of AGORA2 Helicobacter pylori Hp H 16, a genome-scale metabolic model of Helicobacter pylori Hp H 16, version 2.01: 11 reactions and 11 genes.
Reactions are grouped by the subsystem they have in other AGORA2 strains.

- D-ribulose 5-phosphate(2-) => 3,4-dihydroxy-2-butanone 4-phosphate + Formate + H+ in the cytoplasm. 3,4-Dihydroxy-2-butanone-4-phosphate synthase (EC 4.1.99.12), encoded by 992038.3.1002_6.peg.
- 4-(1-D-Ribitylamino)-5-aminouracil + 3,4-dihydroxy-2-butanone 4-phosphate => 6,7-Dimethyl-8-(1-D-ribityl)lumazine + 2 H2O + phosphate in the cytoplasm. riboflavin synthase (EC 2.5.1.9), encoded by 992038.3.280_8.peg.
- 2 6,7-Dimethyl-8-(1-D-ribityl)lumazine => 4-(1-D-Ribitylamino)-5-aminouracil + Riboflavin in the cytoplasm. riboflavin synthase (EC 2.5.1.9), encoded by 992038.3.260_10.peg.
- ATP + Riboflavin => ADP + FMN + H+ in the cytoplasm. Riboflavin Kinase (EC 2.7.1.26), encoded by 992038.3.652_17_19.peg.
- ATP + FMN + H+ => FAD + Diphosphate in the cytoplasm. FMN Adenylyltransferase (EC 2.7.7.2), encoded by 992038.3.652_17_19.peg.
- 2,5-Diamino-6-(ribosylamino)-4-(3H)-pyrimidinone 5-phosphate + H2O + H+ => 5-Amino-6-(5-phosphoribosylamino)uracil + Ammonium in the cytoplasm. diaminohydroxyphosphoribosylaminopryrimidine deaminase (25drapp) (EC 3.5.4.26), encoded by 992038.3.1553_2_5.peg.
- 5-Amino-6-(5-phosphoribosylamino)uracil + H+ + NADPH => 5-Amino-6-(5-phosphoribitylamino)uracil + NADP+ in the cytoplasm. 5-amino-6-(5-phosphoribosylamino)uracil reductase (EC 1.1.1.193), encoded by 992038.3.1553_2_5.peg.
- 4 Fe2+ + 4 H+ + O2 => 4 Fe3+ + 2 H2O in the cytoplasm. Ferroxidase (EC 1.16.3.1), encoded by AYS25_RS02520.
- GTP + 3 H2O => 2,5-Diamino-6-hydroxy-4-(5-phosphoribosylamino)-pyrimidine + Formate + 2 H+ + Diphosphate in the cytoplasm. GTP cyclohydrolase II (EC 3.5.4.25), encoded by 992038.3."1002_6.peg or 992038.3.999".peg.
- 2,5-Diamino-6-hydroxy-4-(5-phosphoribosylamino)-pyrimidine + H2O + H+ => 5-Amino-6-(5-phosphoribosylamino)uracil + Ammonium in the cytoplasm. diaminohydroxyphosphoribosylaminopyrimidine deaminase (EC 3.5.4.26), encoded by (AYS25_RS07455 or WP_000852756.1) and AYS25_RS07455.
- ATP + GTP => AMP + Guanosine 3-diphosphate 5-triphosphate + H+ in the cytoplasm. GTP diphosphokinase (EC 2.7.6.5), encoded by AYS25_RS00075.

Genes: 992038.3.1553_2_5.peg, 992038.3.1002_6.peg, AYS25_RS07455, WP_000852756.1, AYS25_RS02520, 992038.3.652_17_19.peg, 992038.3."1002_6.peg, 992038.3.999".peg, AYS25_RS00075, 992038.3.280_8.peg, 992038.3.260_10.peg

Subsystem: Vitamin B2 metabolism